Beta-alanine metabolism in Salmonella enterica subsp enterica serovar Agona str 59 F 08
Subsystem of AGORA2 Salmonella enterica subsp enterica serovar Agona str 59 F 08, a genome-scale metabolic model of Salmonella enterica subsp enterica serovar Agona str 59 F 08, version 2.01. It holds 8 reactions and 18 genes.

1. Aminobutyraldehyde Dehydrogenase (ABUTD), EC 1.2.1.-, 1.2.1.19, 1.2.1.3
   4-Aminobutanal + H2O + NAD+ -> 4-Aminobutanoate + 2 H+ + NADH  (cytosol)
   Genes: (WP_001097674.1 or WP_000153505.1 or WP_001075642.1 or WP_000985847.1 or SA59_RS11265 or WP_000183988.1) or SA59_RS18885 or (WP_000799940.1 or SA59_RS14625 or WP_001289141.1)

2. 4-Aminobutyraldehyde:nad[c]+ oxidoreductase (ABUTR), EC 1.2.1.3
   4-Aminobutanal + H2O + NADP+ <-> 4-Aminobutanoate + 2 H+ + NADPH  (cytosol)
   Genes: SA59_RS11265 or WP_000183988.1 or WP_001097674.1 or WP_000153505.1 or WP_001075642.1 or WP_000985847.1

3. Aspartate 1-Decarboxylase (ASP1DC), EC 4.1.1.11, 4.1.1.15
   L-aspartate + H+ -> beta-alanine + CO2  (cytosol)
   Genes: 1265631.3.4247.peg

4. beta-Alanyl-N(pai)-methyl-L-histidine hydrolase (BAMHH)
   Anserine + H2O <-> 3-Methylhistidine + beta-alanine  (cytosol)
   Genes: WP_000444529.1

5. N-(D-1-carboxyethyl)-beta-alanine:NAD+ oxidoreductase(beta-alanine-forming) (CEBALAOR)
   beta-Alanopine + H2O + NAD+ <-> beta-alanine + H+ + NADH + Pyruvate  (cytosol)
   Genes: SA59_RS11765 or WP_000624379.1

6. N-Acetyl-beta-alanine amidohydrolase (NABALAAH)
   H2O + N-Acetyl-beta-alanine <-> Acetate + beta-alanine  (cytosol)
   Genes: SA59_RS07815 or WP_000271186.1

7. beta-Alanyl-CoA cmmonia-lyase (BACOAAL)
   beta-Alanyl-CoA <-> H+ + Ammonium + acryloyl-CoA(4-)  (cytosol)
   Genes: SA59_RS23445 or WP_001230059.1

8. Beta-Aminopropion Aldehyde:NAD+ Oxidoreductase (BAMPPALDOX)
   beta-Aminopropion aldehyde + H2O + NAD+ -> beta-alanine + 2 H+ + NADH  (cytosol)
   Genes: WP_000153505.1 or WP_000985847.1 or WP_001075642.1 or WP_001097674.1 or SA59_RS11265 or WP_000183988.1